AGORA2 Escherichia coli STEC EH250: Heme synthesis
Organism: Escherichia coli STEC EH250
9 reactions and 8 genes.

1. Ferrochelatase, Cytosol (FCLTc)
   Fe2+ + Protoporphyrin → 2 H+ + Protoheme  (cytosol)
   Genes: ECSTECEH250_RS20820

2. Heme O synthase (HEMEOS), EC 2.5.1.-
   Farnesyl diphosphate + H2O + Protoheme → Heme O + Diphosphate  (cytosol)
   Genes: ECSTECEH250_RS21075

3. glutamate-1-semialdehyde aminotransferase (G1SAT), EC 5.4.3.8
   L-Glutamate 1-semialdehyde ⇌ 5-Amino-4-oxopentanoate  (cytosol)
   Genes: ECSTECEH250_RS22425

4. Porphobilinogen Synthase (PPBNGS), EC 4.2.1.24
   2 5-Amino-4-oxopentanoate → 2 H2O + H+ + Porphobilinogen  (cytosol)
   Genes: ECSTECEH250_RS21360

5. Hydroxymethylbilane Synthase (HMBS), EC 2.5.1.61, 4.3.1.8
   H2O + 4 Porphobilinogen → Hydroxymethylbilane + 4 Ammonium  (cytosol)
   Genes: ECSTECEH250_RS03235

6. Uroporphyrinogen-Iii Synthase (UPP3S), EC 4.2.1.75
   Hydroxymethylbilane → H2O + Uroporphyrinogen III  (cytosol)
   Genes: ECSTECEH250_RS03240

7. Uroporphyrinogen Decarboxylase (Uroporphyrinogen Iii) (UPPDC1), EC 4.1.1.37
   4 H+ + Uroporphyrinogen III → 4 CO2 + Coproporphyrinogen III  (cytosol)
   Genes: ECSTECEH250_RS02340

8. Coproporphyrinogen Oxidase (O2 Required) (CPPPGO), EC 1.3.3.3
   Coproporphyrinogen III + 2 H+ + O2 → 2 CO2 + 2 H2O + Protoporphyrinogen IX  (cytosol)
   Genes: ECSTECEH250_RS10225

9. uroporphyrinogen decarboxylase (uroporphyrinogen I) (UPPDC2b), EC 4.1.1.37
   UroporphyrinogenI + 4 H+ → 4 CO2 + Coproporphyrinogen I  (cytosol)
   Genes: ECSTECEH250_RS02340